One subsystem of AGORA2 Acinetobacter baumannii Naval 2, a genome-scale metabolic model of Acinetobacter baumannii Naval 2, version 2.01: 18 reactions and 25 genes.

reaction | equation | compartment | EC | gene rule | PMID
3-deoxy-D-arabino-heptulosonate 7-phosphate synthetase | D-Erythrose 4-phosphate + H2O + Phosphoenolpyruvate → 2-Dehydro-3-deoxy-D-arabino-heptonate 7-phosphate + phosphate | cytosol | 4.1.2.15 | (ACINNAV2_RS18765 or ACINNAV2_RS24005) and unknown genes | -
3-dehydroquinate synthase | 2-Dehydro-3-deoxy-D-arabino-heptonate 7-phosphate → 3-Dehydroquinate + phosphate | cytosol | 4.2.3.4 | ACINNAV2_RS07105 | -
3-dehydroquinate dehydratase, irreversible | 3-Dehydroquinate → 3-Dehydroshikimate + H2O | cytosol | 4.2.1.10 | ACINNAV2_RS05425 or ACINNAV2_RS24555 | -
3-Dehydroshikimate hydro-lyase | 3-Dehydroshikimate → Protocatechuate + H2O | cytosol | 4.2.1.118 | ACINNAV2_RS05430 | -
shikimate dehydrogenase | 3-Dehydroshikimate + H+ + NADPH ⇌ NADP+ + Shikimate | cytosol | 1.1.1.25 | ACINNAV2_RS07495 | -
shikimate kinase | ATP + Shikimate → ADP + H+ + Shikimate 5-phosphate | cytosol | 2.7.1.71 | 903922.3.425_1.peg | -
3-phosphoshikimate 1-carboxyvinyltransferase | Phosphoenolpyruvate + Shikimate 5-phosphate ⇌ 5-O-(1-Carboxyvinyl)-3-phosphoshikimate + phosphate | cytosol | 2.5.1.19 | 903922.3.3737_23_6.peg | -
chorismate synthase | 5-O-(1-Carboxyvinyl)-3-phosphoshikimate → chorismate + phosphate | cytosol | 4.2.3.5 | 903922.3.3412_9.peg | -
chorismate mutase | chorismate → Prephenate | cytosol | 5.4.99.5 | 903922.3.3736_10_13.peg | -
L-arogenate:2-oxoglutarate aminotransferase | L-Arogenate + Oxaloacetate ⇌ L-aspartate + Prephenate | cytosol | 2.6.1.57 | 903922.3.1095_21.peg or 903922.3.1110_21.peg or 903922.3.1299_21.peg or 903922.3.1365_21.peg or 903922.3.3184_16.peg or 903922.3.3491_21.peg or 903922.3.3717_21.peg or 903922.3.3943_21.peg or 903922.3.583_20.peg | -
prephenate dehydratase | H+ + Prephenate → CO2 + H2O + keto-phenylpyruvate | cytosol | 4.2.1.51 | 903922.3.3736_10_13.peg | -
Phenylalanine Transaminase | 2-Oxoglutarate + L-phenylalanine ⇌ L-glutamate + keto-phenylpyruvate | cytosol | 2.6.1.1, 2.6.1.42, 2.6.1.5, 2.6.1.57, 2.6.1.58, 2.6.1.9 | 903922.3.1095_21.peg or 903922.3.1110_21.peg or 903922.3.1299_21.peg or 903922.3.1365_21.peg or 903922.3.3184_16.peg or 903922.3.3491_21.peg or 903922.3.3717_21.peg or 903922.3.3943_21.peg or 903922.3.583_20.peg | -
Phenylpyruvate:Oxygen Oxidoreductase (Hydroxylating, Decarboxylating) | O2 + keto-phenylpyruvate → 2-Hydroxyphenylacetate + CO2 | cytosol | 1.13.11.27 | ACINNAV2_RS11550 | -
Quinate:pyrroloquinoline-quinone 5-oxidoreductase | Pyrroloquinoline-quinone + Quinate → 3-Dehydroquinate + Reduced pyrroloquinoline-quinone | cytosol | 1.1.99.25 | ACINNAV2_RS05440 or ACINNAV2_RS17305 | -
Phenylacetaldehyde:NAD+ Oxidoreductase Phenylalanine Metabolism Styrene Degradation | H2O + NAD+ + phenylacetaldehyde → 2 H+ + NADH + phenylacetate | cytosol | 1.2.1.5 | ACINNAV2_RS05570 | -
Phenylacetate Coenzyme A Ligase | ATP + CoA + phenylacetate → AMP + phenylacetyl-CoA(4-) + Diphosphate | cytosol | 6.2.1.30 | ACINNAV2_RS12085 | -
predicted multicomponent oxygenase/reductase subunit for phenylacetic acid degradation | H2O + O2 + phenylacetyl-CoA(4-) → cis-dihydrodiol derivative of phenylacetyl-CoA | cytosol | 1.14.13.149 | - | -
Beta-ketoadipyl-CoA thiolase | CoA + cis-dihydrodiol derivative of phenylacetyl-CoA + H2O → Acetyl-CoA + 3-hydroxyadipyl-CoA | cytosol | 2.3.1.16 | - | -

Genes: 903922.3.3736_10_13.peg, 903922.3.3412_9.peg, ACINNAV2_RS18765, ACINNAV2_RS24005, ACINNAV2_RS07105, ACINNAV2_RS05425, ACINNAV2_RS24555, ACINNAV2_RS05430, 903922.3.1095_21.peg, 903922.3.1110_21.peg, 903922.3.1299_21.peg, 903922.3.1365_21.peg, 903922.3.3184_16.peg, 903922.3.3491_21.peg, 903922.3.3717_21.peg, 903922.3.3943_21.peg, 903922.3.583_20.peg, ACINNAV2_RS12085, ACINNAV2_RS11550, 903922.3.3737_23_6.peg, ACINNAV2_RS05440, ACINNAV2_RS17305, ACINNAV2_RS07495, 903922.3.425_1.peg, ACINNAV2_RS05570

Subsystem: Phenylalanine metabolism